3-hydroxypropanoate/4-hydroxybutanate cycle in an organism or community that the file does not name
Subsystem of filtered-Reactions.tbl (DriesClose/Validation-PaRMMoSaHN), a genome-scale metabolic model of an organism or community that the file does not name. It holds 7 reactions and 7 genes.

1. carbonate hydro-lyase (carbon-dioxide-forming), EC 4.2.1.1
   H+ + H2CO3 ⇌ H2O + CO2  (cytosol)

2. Acetyl-CoA:acetyl-CoA C-acetyltransferase, EC 2.3.1.16, 2.3.1.9
   2 Acetyl-CoA ⇌ CoA + Acetoacetyl-CoA  (cytosol)
   Genes: MAHDIM_08525 or MAHDIM_10125

3. butanoyl-CoA:acetyl-CoA C-butanoyltransferase, EC 2.3.1.9, 2.3.1.16
   Acetyl-CoA + Butyryl-CoA ⇌ CoA + 3-Oxohexanoyl-CoA  (cytosol)
   Genes: MAHDIM_08525 or MAHDIM_10125

4. Acetyl-CoA carbon-dioxide ligase, EC 2.1.3.15
   Acetyl-CoA + carboxybiotin → Malonyl-CoA + BIOT  (cytosol)
   Genes: MAHDIM_04645 and MAHDIM_04650

5. succinate-semialdehyde:NADP+ oxidoreductase (CoA-acylating), EC 1.2.1.76
   H+ + NADPH + Succinyl-CoA ⇌ NADP + CoA + 4-Oxobutanoate  (cytosol)
   Genes: MAHDIM_12250

6. biotin-carboxyl-carrier-protein:carbon-dioxide ligase (ADP-forming), EC 6.3.4.14
   ATP + H2CO3 + Holo-[carboxylase] → Phosphate + H+ + ADP + Carboxybiotin-carboxyl-carrier protein  (cytosol)
   Genes: MAHDIM_03765 or MAHDIM_04640

7. Acetyl-CoA:carbon-dioxide ligase (ADP-forming), EC 2.1.3.15
   Acetyl-CoA + Carboxybiotin-carboxyl-carrier protein → Malonyl-CoA + Holo-[carboxylase]  (cytosol)
   Genes: MAHDIM_04645 and MAHDIM_04650

Genes: MAHDIM_08525, MAHDIM_10125, MAHDIM_04645, MAHDIM_04650, MAHDIM_03765, MAHDIM_04640, MAHDIM_12250